Transport, periplasmatic in Escherichia coli AD30 (part 2 of 6)
Subsystem of AGORA2 Escherichia coli AD30, a genome-scale metabolic model of Escherichia coli AD30, version 2.01. It holds 1164 reactions.

180. Adenosylcobalamin diffusion extracellular to periplasm (ADOCBLtex)
   Adenosylcobalamin [extracellular space] <-> Adenosylcobalamin [periplasm]

181. Adenosylcobalamin transport via ABC system, periplasmatic (ADOCBLabcpp)
   Adenosylcobalamin [periplasm] + ATP [cytosol] + Water [cytosol] -> Adenosylcobalamin [cytosol] + ADP [cytosol] + proton [cytosol] + hydrogenphosphate [cytosol]

182. Release of B12 by SIMPle Diffusion, periplasmatic (CBLTDepp)
   Adenosylcobalamin [cytosol] -> Adenosylcobalamin [periplasm]

183. 2-Oxoglutarate diffusion extracellular to periplasm (AKGtex)
   2-Oxoglutarate [extracellular space] <-> 2-Oxoglutarate [periplasm]

184. 2-oxoglutarate reversible transport via symport, periplasmatic (AKGt2rpp)
   2-Oxoglutarate [periplasm] + proton [periplasm] <-> 2-Oxoglutarate [cytosol] + proton [cytosol]

185. L-alanyl-L-aspartate diffusion extracellular to periplasm (ALAASPtex)
   L-alanyl-L-aspartate [extracellular space] <-> L-alanyl-L-aspartate [periplasm]

186. L-alanyl-L-aspartate transport via ABC system, periplasmatic (ALAASPabcpp)
   L-alanyl-L-aspartate [periplasm] + ATP [cytosol] + Water [cytosol] -> ADP [cytosol] + L-alanyl-L-aspartate [cytosol] + proton [cytosol] + hydrogenphosphate [cytosol]

187. L-alanyl-L-glutamine diffusion extracellular to periplasm (ALAGLNtex)
   L-alanyl-L-glutamine [extracellular space] <-> L-alanyl-L-glutamine [periplasm]

188. L-alanyl-L-glutamine transport via ABC system, periplasmatic (ALAGLNabcpp)
   L-alanyl-L-glutamine [periplasm] + ATP [cytosol] + Water [cytosol] -> ADP [cytosol] + L-alanyl-L-glutamine [cytosol] + proton [cytosol] + hydrogenphosphate [cytosol]

189. L-alanyl-L-glutamate diffusion extracellular to periplasm (ALAGLUtex)
   L-alanyl-L-glutamate [extracellular space] <-> L-alanyl-L-glutamate [periplasm]

190. L-alanyl-L-glutamate transport via ABC system, periplasmatic (ALAGLUabcpp)
   L-alanyl-L-glutamate [periplasm] + ATP [cytosol] + Water [cytosol] -> ADP [cytosol] + L-alanyl-L-glutamate [cytosol] + proton [cytosol] + hydrogenphosphate [cytosol]

191. L-alanylglycine diffusion extracellular to periplasm (ALAGLYtex)
   L-alanylglycine [extracellular space] <-> L-alanylglycine [periplasm]

192. L-alanylglycine transport via ABC system, periplasmatic (ALAGLYabcpp)
   L-alanylglycine [periplasm] + ATP [cytosol] + Water [cytosol] -> ADP [cytosol] + L-alanylglycine [cytosol] + proton [cytosol] + hydrogenphosphate [cytosol]

193. L-alanyl-L-histidine diffusion extracellular to periplasm (ALAHIStex)
   L-alanyl-L-histidine [extracellular space] <-> L-alanyl-L-histidine [periplasm]

194. L-alanyl-L-histidine transport via ABC system, periplasmatic (ALAHISabcpp)
   L-alanyl-L-histidine [periplasm] + ATP [cytosol] + Water [cytosol] -> ADP [cytosol] + L-alanyl-L-histidine [cytosol] + proton [cytosol] + hydrogenphosphate [cytosol]

195. L-alanyl-L-leucine diffusion extracellular to periplasm (ALALEUtex)
   L-alanyl-L-leucine [extracellular space] <-> L-alanyl-L-leucine [periplasm]

196. L-alanyl-L-leucine transport via ABC system, periplasmatic (ALALEUabcpp)
   L-alanyl-L-leucine [periplasm] + ATP [cytosol] + Water [cytosol] -> ADP [cytosol] + L-alanyl-L-leucine [cytosol] + proton [cytosol] + hydrogenphosphate [cytosol]

197. L-alanyl-L-threonine diffusion extracellular to periplasm (ALATHRtex)
   L-alanyl-L-threonine [extracellular space] <-> L-alanyl-L-threonine [periplasm]

198. L-alanyl-L-threonine transport via ABC system, periplasmatic (ALATHRabcpp)
   L-alanyl-L-threonine [periplasm] + ATP [cytosol] + Water [cytosol] -> ADP [cytosol] + L-alanyl-L-threonine [cytosol] + proton [cytosol] + hydrogenphosphate [cytosol]

199. D-alanine diffusion extracellular to periplasm (ALA_Dtex)
   D-alanine [extracellular space] <-> D-alanine [periplasm]

200. D-Alanine Transport via Proton Symport, periplasmatic (DALAt2rpp)
   D-alanine [periplasm] + proton [periplasm] <-> D-alanine [cytosol] + proton [cytosol]

201. L-alanine diffusion extracellular to periplasm (ALA_Ltex)
   L-alanine [extracellular space] <-> L-alanine [periplasm]

202. Transport of Alanine via Pat4, periplasmatic (ALAPAT4tepp)
   L-alanine [periplasm] <-> L-alanine [cytosol]

203. L-alanine transport in via proton symport, periplasmatic (ALAt2pp)
   L-alanine [periplasm] + proton [periplasm] -> L-alanine [cytosol] + proton [cytosol]

204. Allantoin diffusion extracellular to periplasm (ALLTNtex)
   Allantoin [extracellular space] <-> Allantoin [periplasm]

205. Allatoin transport in via proton symport, periplasmatic (ALLTNt2rpp)
   Allantoin [periplasm] + proton [periplasm] <-> Allantoin [cytosol] + proton [cytosol]

206. 4-Hydroxyalprazolam Glucuronide diffusion extracellular to periplasm (ALPZ_4OH_GLCtex)
   4-Hydroxyalprazolam Glucuronide [extracellular space] <-> 4-Hydroxyalprazolam Glucuronide [periplasm]

207. Glucuronate transport in via proton symport 4-Hydroxyalprazolam Glucuronide, periplasmatic (ALPZ_4OH_GLCt2pp)
   4-Hydroxyalprazolam Glucuronide [periplasm] + proton [periplasm] -> 4-Hydroxyalprazolam Glucuronide [cytosol] + proton [cytosol]

208. beta-glucuronidase reaction product export 4-Hydroxyalprazolam, periplasmatic (ALPZ_4OHtepp)
   4-Hydroxyalprazolam [cytosol] -> 4-Hydroxyalprazolam [periplasm]

209. 4-Hydroxyalprazolam diffusion extracellular to periplasm (ALPZ_4OHtex)
   4-Hydroxyalprazolam [extracellular space] <-> 4-Hydroxyalprazolam [periplasm]

210. Alpha-Hydroxyalprazolam Glucuronide diffusion extracellular to periplasm (ALPZ_AOH_GLCtex)
   Alpha-Hydroxyalprazolam Glucuronide [extracellular space] <-> Alpha-Hydroxyalprazolam Glucuronide [periplasm]

211. Glucuronate transport in via proton symport Alpha-Hydroxyalprazolam Glucuronide, periplasmatic (ALPZ_AOH_GLCt2pp)
   Alpha-Hydroxyalprazolam Glucuronide [periplasm] + proton [periplasm] -> Alpha-Hydroxyalprazolam Glucuronide [cytosol] + proton [cytosol]

212. beta-glucuronidase reaction product export Alpha-Hydroxyalprazolam, periplasmatic (ALPZ_AOHtepp)
   Alpha-Hydroxyalprazolam [cytosol] -> Alpha-Hydroxyalprazolam [periplasm]

213. Alpha-Hydroxyalprazolam diffusion extracellular to periplasm (ALPZ_AOHtex)
   Alpha-Hydroxyalprazolam [extracellular space] <-> Alpha-Hydroxyalprazolam [periplasm]

214. Desmethylalfentanil Glucuronide (AM14 Glucuronide) diffusion extracellular to periplasm (AM14_GLCtex)
   Desmethylalfentanil Glucuronide (AM14 Glucuronide) [extracellular space] <-> Desmethylalfentanil Glucuronide (AM14 Glucuronide) [periplasm]

215. Glucuronate transport in via proton symport Desmethylalfentanil Glucuronide (AM14 Glucuronide), periplasmatic (AM14_GLCt2pp)
   Desmethylalfentanil Glucuronide (AM14 Glucuronide) [periplasm] + proton [periplasm] -> Desmethylalfentanil Glucuronide (AM14 Glucuronide) [cytosol] + proton [cytosol]

216. beta-glucuronidase reaction product export Desmethylalfentanil (AM14), periplasmatic (AM14tepp)
   Desmethylalfentanil (AM14) [cytosol] -> Desmethylalfentanil (AM14) [periplasm]

217. Desmethylalfentanil (AM14) diffusion extracellular to periplasm (AM14tex)
   Desmethylalfentanil (AM14) [extracellular space] <-> Desmethylalfentanil (AM14) [periplasm]

218. beta-glucuronidase reaction product export AM1c (cyclosporine), periplasmatic (AM1CCStepp)
   AM1c (cyclosporine) [cytosol] -> AM1c (cyclosporine) [periplasm]

219. AM1c (cyclosporine) diffusion extracellular to periplasm (AM1CCStex)
   AM1c (cyclosporine) [extracellular space] <-> AM1c (cyclosporine) [periplasm]

220. AM1c-glucuronide (cyclosporine) diffusion extracellular to periplasm (AM1CGLCtex)
   AM1c-glucuronide (cyclosporine) [extracellular space] <-> AM1c-glucuronide (cyclosporine) [periplasm]

221. Glucuronate transport in via proton symport AM1c-glucuronide (cyclosporine), periplasmatic (AM1CGLCt2pp)
   AM1c-glucuronide (cyclosporine) [periplasm] + proton [periplasm] -> AM1c-glucuronide (cyclosporine) [cytosol] + proton [cytosol]

222. N-(4-Hydroxyphenyl)Propanamide Glucuronide (AM5 Glucuronide) diffusion extracellular to periplasm (AM5_GLCtex)
   N-(4-Hydroxyphenyl)Propanamide Glucuronide (AM5 Glucuronide) [extracellular space] <-> N-(4-Hydroxyphenyl)Propanamide Glucuronide (AM5 Glucuronide) [periplasm]

223. Glucuronate transport in via proton symport N-(4-Hydroxyphenyl)Propanamide Glucuronide (AM5 Glucuronide), periplasmatic (AM5_GLCt2pp)
   N-(4-Hydroxyphenyl)Propanamide Glucuronide (AM5 Glucuronide) [periplasm] + proton [periplasm] -> N-(4-Hydroxyphenyl)Propanamide Glucuronide (AM5 Glucuronide) [cytosol] + proton [cytosol]

224. beta-glucuronidase reaction product export N-(4-Hydroxyphenyl)Propanamide (AM5), periplasmatic (AM5tepp)
   N-(4-Hydroxyphenyl)Propanamide (AM5) [cytosol] -> N-(4-Hydroxyphenyl)Propanamide (AM5) [periplasm]

225. N-(4-Hydroxyphenyl)Propanamide (AM5) diffusion extracellular to periplasm (AM5tex)
   N-(4-Hydroxyphenyl)Propanamide (AM5) [extracellular space] <-> N-(4-Hydroxyphenyl)Propanamide (AM5) [periplasm]

226. Desmethylnoralfentanil Glucuronide (AM6 Glucuronide) diffusion extracellular to periplasm (AM6_GLCtex)
   Desmethylnoralfentanil Glucuronide (AM6 Glucuronide) [extracellular space] <-> Desmethylnoralfentanil Glucuronide (AM6 Glucuronide) [periplasm]

227. Glucuronate transport in via proton symport Desmethylnoralfentanil Glucuronide (AM6 Glucuronide), periplasmatic (AM6_GLCt2pp)
   Desmethylnoralfentanil Glucuronide (AM6 Glucuronide) [periplasm] + proton [periplasm] -> Desmethylnoralfentanil Glucuronide (AM6 Glucuronide) [cytosol] + proton [cytosol]

228. beta-glucuronidase reaction product export Desmethylnoralfentanil (AM6), periplasmatic (AM6tepp)
   Desmethylnoralfentanil (AM6) [cytosol] -> Desmethylnoralfentanil (AM6) [periplasm]

229. Desmethylnoralfentanil (AM6) diffusion extracellular to periplasm (AM6tex)
   Desmethylnoralfentanil (AM6) [extracellular space] <-> Desmethylnoralfentanil (AM6) [periplasm]

230. Carboxylamiodarone Glucuronide (M19) diffusion extracellular to periplasm (AMIO_C_GLCtex)
   Carboxylamiodarone Glucuronide (M19) [extracellular space] <-> Carboxylamiodarone Glucuronide (M19) [periplasm]

231. Glucuronate transport in via proton symport Carboxylamiodarone Glucuronide (M19), periplasmatic (AMIO_C_GLCt2pp)
   Carboxylamiodarone Glucuronide (M19) [periplasm] + proton [periplasm] -> Carboxylamiodarone Glucuronide (M19) [cytosol] + proton [cytosol]

232. beta-glucuronidase reaction product export Carboxylamiodarone (M12), periplasmatic (AMIO_Ctepp)
   Carboxylamiodarone (M12) [cytosol] -> Carboxylamiodarone (M12) [periplasm]

233. Carboxylamiodarone (M12) diffusion extracellular to periplasm (AMIO_Ctex)
   Carboxylamiodarone (M12) [extracellular space] <-> Carboxylamiodarone (M12) [periplasm]

234. Amiodarone Glucuronide (M16) diffusion extracellular to periplasm (AMIO_GLCtex)
   Amiodarone Glucuronide (M16) [extracellular space] <-> Amiodarone Glucuronide (M16) [periplasm]

235. Glucuronate transport in via proton symport Amiodarone Glucuronide (M16), periplasmatic (AMIO_GLCt2pp)
   Amiodarone Glucuronide (M16) [periplasm] + proton [periplasm] -> Amiodarone Glucuronide (M16) [cytosol] + proton [cytosol]

236. beta-glucuronidase reaction product export Amiodarone, periplasmatic (AMIOtepp)
   Amiodarone [cytosol] -> Amiodarone [periplasm]

237. Amiodarone diffusion extracellular to periplasm (AMIOtex)
   Amiodarone [extracellular space] <-> Amiodarone [periplasm]

238. Amantadine M6 Glucuronide diffusion extracellular to periplasm (AMNTD_M6_GLCtex)
   Amantadine M6 Glucuronide [extracellular space] <-> Amantadine M6 Glucuronide [periplasm]

239. Glucuronate transport in via proton symport Amantadine M6 Glucuronide, periplasmatic (AMNTD_M6_GLCt2pp)
   Amantadine M6 Glucuronide [periplasm] + proton [periplasm] -> Amantadine M6 Glucuronide [cytosol] + proton [cytosol]

240. beta-glucuronidase reaction product export Oxidation Product Of M3 M6, periplasmatic (AMNTD_M6tepp)
   Oxidation Product Of M3 M6 [cytosol] -> Oxidation Product Of M3 M6 [periplasm]

241. Oxidation Product Of M3 M6 diffusion extracellular to periplasm (AMNTD_M6tex)
   Oxidation Product Of M3 M6 [extracellular space] <-> Oxidation Product Of M3 M6 [periplasm]

242. 4-Aminobenzoylglycine Glucuronide diffusion extracellular to periplasm (AMN_B_GLY_GLCtex)
   4-Aminobenzoylglycine Glucuronide [extracellular space] <-> 4-Aminobenzoylglycine Glucuronide [periplasm]

243. Glucuronate transport in via proton symport 4-Aminobenzoylglycine Glucuronide, periplasmatic (AMN_B_GLY_GLCt2pp)
   4-Aminobenzoylglycine Glucuronide [periplasm] + proton [periplasm] -> 4-Aminobenzoylglycine Glucuronide [cytosol] + proton [cytosol]

244. beta-glucuronidase reaction product export 4-Aminobenzoylglycine, periplasmatic (AMN_B_GLYtepp)
   4-Aminobenzoylglycine [cytosol] -> 4-Aminobenzoylglycine [periplasm]

245. 4-Aminobenzoylglycine diffusion extracellular to periplasm (AMN_B_GLYtex)
   4-Aminobenzoylglycine [extracellular space] <-> 4-Aminobenzoylglycine [periplasm]

246. 7-Amino Nitrozepam diffusion extracellular to periplasm (ANZPtex)
   7-Amino Nitrozepam [extracellular space] <-> 7-Amino Nitrozepam [periplasm]

247. L-arabinose diffusion extracellular to periplasm (ARAB_Ltex)
   L-arabinose [extracellular space] <-> L-arabinose [periplasm]

248. L-arabinose transport via ABC system, periplasmatic (ARBabcpp), EC 3.6.3.17
   L-arabinose [periplasm] + ATP [cytosol] + Water [cytosol] -> ADP [cytosol] + L-arabinose [cytosol] + proton [cytosol] + hydrogenphosphate [cytosol]

249. L-arabinose transport via proton symport, periplasmatic (ARBt2rpp)
   L-arabinose [periplasm] + proton [periplasm] <-> L-arabinose [cytosol] + proton [cytosol]

250. Arbutin diffusion extracellular to periplasm (ARBTtex)
   Arbutin [extracellular space] <-> Arbutin [periplasm]

251. arbutin transport via PEP:Pyr PTS, periplasmatic (ARBTptspp)
   Arbutin [periplasm] + Phosphoenolpyruvate [cytosol] -> Arbutin 6-phosphate [cytosol] + Pyruvate [cytosol]

252. L-arginine diffusion extracellular to periplasm (ARG_Ltex)
   L-arginine [extracellular space] <-> L-arginine [periplasm]

253. Y+Lat2 Utilized Transport, periplasmatic (r1667pp)
   L-arginine [periplasm] + Ornithine [cytosol] <-> L-arginine [cytosol] + Ornithine [periplasm]

254. ornithine transport via ABC system, periplasmatic (ORNabcpp), EC 3.6.3.21
   ATP [cytosol] + Water [cytosol] + Ornithine [periplasm] -> ADP [cytosol] + proton [cytosol] + Ornithine [cytosol] + hydrogenphosphate [cytosol]

255. putrescine/ornithine antiporter, periplasmatic (PTRCORNt7pp)
   Ornithine [cytosol] + Putrescine [periplasm] <-> Ornithine [periplasm] + Putrescine [cytosol]

256. Ornithine diffusion extracellular to periplasm (ORNtex)
   Ornithine [extracellular space] <-> Ornithine [periplasm]

257. putrescine excretion (cytosol to extracellular), periplasmatic (PTRCtex2pp)
   Putrescine [cytosol] -> Putrescine [periplasm]

258. Putrescine-ABC transport, periplasmatic (PTRCabcpp), EC 3.6.3.31
   ATP [cytosol] + Water [cytosol] + Putrescine [periplasm] -> ADP [cytosol] + proton [cytosol] + hydrogenphosphate [cytosol] + Putrescine [cytosol]

259. putrescine transport in via proton symport, periplasmatic (PTRCt2pp)
   proton [periplasm] + Putrescine [periplasm] -> proton [cytosol] + Putrescine [cytosol]

260. Putrescine diffusion extracellular to periplasm (PTRCtex)
   Putrescine [extracellular space] <-> Putrescine [periplasm]

261. L-asparagine diffusion extracellular to periplasm (ASN_Ltex)
   L-asparagine [extracellular space] <-> L-asparagine [periplasm]

262. L-asparagine reversible transport via proton symport, periplasmatic (ASNt2rpp)
   L-asparagine [periplasm] + proton [periplasm] <-> L-asparagine [cytosol] + proton [cytosol]

263. arsenite diffusion extracellular to periplasm (ASO3tex)
   arsenite [extracellular space] <-> arsenite [periplasm]

264. arsenite transport via diffusion, periplasmatic (ASO3tpp)
   arsenite [periplasm] <-> arsenite [cytosol]

265. arsenate diffusion extracellular to periplasm (ASO4tex)
   arsenate [extracellular space] <-> arsenate [periplasm]

266. Arsenate transport via permease, periplasmatic (ASO4tpp)
   arsenate [periplasm] <-> arsenate [cytosol]

267. L-aspartate diffusion extracellular to periplasm (ASP_Ltex)
   L-aspartate [extracellular space] <-> L-aspartate [periplasm]

268. L-aspartate transport via ABC system, periplasmatic (ASPabcpp), EC 3.6.3.21
   L-aspartate [periplasm] + ATP [cytosol] + Water [cytosol] -> ADP [cytosol] + L-aspartate [cytosol] + proton [cytosol] + hydrogenphosphate [cytosol]

269. Aspartate transport via proton symport (2 H) irreversible, periplasmatic (ASPt2_2ipp)
   L-aspartate [periplasm] + 2 proton [periplasm] -> L-aspartate [cytosol] + 2 proton [cytosol]

270. L-asparate transport via proton symport (3 H), periplasmatic (ASPt2_3pp)
   L-aspartate [periplasm] + 3 proton [periplasm] -> L-aspartate [cytosol] + 3 proton [cytosol]

271. beta-glucuronidase reaction product export atorvastatin-acid, periplasmatic (ATVACIDtepp)
   atorvastatin-acid [cytosol] -> atorvastatin-acid [periplasm]

272. atorvastatin-acid diffusion extracellular to periplasm (ATVACIDtex)
   atorvastatin-acid [extracellular space] <-> atorvastatin-acid [periplasm]

273. atorvastatin-acyl-glucuronide / G2 diffusion extracellular to periplasm (ATVACYLGLUCtex)
   atorvastatin-acyl-glucuronide / G2 [extracellular space] <-> atorvastatin-acyl-glucuronide / G2 [periplasm]

274. Glucuronate transport in via proton symport atorvastatin-acyl-glucuronide / G2, periplasmatic (ATVACYLGLUCt2pp)
   atorvastatin-acyl-glucuronide / G2 [periplasm] + proton [periplasm] -> atorvastatin-acyl-glucuronide / G2 [cytosol] + proton [cytosol]

275. atorvastatin-ether-glucuronide -G1 diffusion extracellular to periplasm (ATVETHGLUCtex)
   atorvastatin-ether-glucuronide -G1 [extracellular space] <-> atorvastatin-ether-glucuronide -G1 [periplasm]

276. Glucuronate transport in via proton symport atorvastatin-ether-glucuronide -G1, periplasmatic (ATVETHGLUCt2pp)
   atorvastatin-ether-glucuronide -G1 [periplasm] + proton [periplasm] -> atorvastatin-ether-glucuronide -G1 [cytosol] + proton [cytosol]

277. atorvastatin-lactone-ether-glucuronide / G3 diffusion extracellular to periplasm (ATVLACGLUCtex)
   atorvastatin-lactone-ether-glucuronide / G3 [extracellular space] <-> atorvastatin-lactone-ether-glucuronide / G3 [periplasm]

278. Glucuronate transport in via proton symport atorvastatin-lactone-ether-glucuronide / G3, periplasmatic (ATVLACGLUCt2pp)
   atorvastatin-lactone-ether-glucuronide / G3 [periplasm] + proton [periplasm] -> atorvastatin-lactone-ether-glucuronide / G3 [cytosol] + proton [cytosol]

279. beta-glucuronidase reaction product export atorvastatin-lactone, periplasmatic (ATVLACtepp)
   atorvastatin-lactone [cytosol] -> atorvastatin-lactone [periplasm]

280. atorvastatin-lactone diffusion extracellular to periplasm (ATVLACtex)
   atorvastatin-lactone [extracellular space] <-> atorvastatin-lactone [periplasm]

281. Bis-(P-Hydroxy-Phenyl)-Pyridyl-2-Methane Glucuronide diffusion extracellular to periplasm (BHPM_GLCtex)
   Bis-(P-Hydroxy-Phenyl)-Pyridyl-2-Methane Glucuronide [extracellular space] <-> Bis-(P-Hydroxy-Phenyl)-Pyridyl-2-Methane Glucuronide [periplasm]

282. Glucuronate transport in via proton symport Bis-(P-Hydroxy-Phenyl)-Pyridyl-2-Methane Glucuronide, periplasmatic (BHPM_GLCt2pp)
   Bis-(P-Hydroxy-Phenyl)-Pyridyl-2-Methane Glucuronide [periplasm] + proton [periplasm] -> Bis-(P-Hydroxy-Phenyl)-Pyridyl-2-Methane Glucuronide [cytosol] + proton [cytosol]

283. beta-glucuronidase reaction product export (Bis-(P-Hydroxyphenyl)-Pyridyl-2-Methane, periplasmatic (BHPMtepp)
   (Bis-(P-Hydroxyphenyl)-Pyridyl-2-Methane [cytosol] -> (Bis-(P-Hydroxyphenyl)-Pyridyl-2-Methane [periplasm]

284. (Bis-(P-Hydroxyphenyl)-Pyridyl-2-Methane diffusion extracellular to periplasm (BHPMtex)
   (Bis-(P-Hydroxyphenyl)-Pyridyl-2-Methane [extracellular space] <-> (Bis-(P-Hydroxyphenyl)-Pyridyl-2-Methane [periplasm]

285. beta-glucuronidase reaction product export BILR 355, periplasmatic (BILR_355tepp)
   BILR 355 [cytosol] -> BILR 355 [periplasm]

286. BILR 355 diffusion extracellular to periplasm (BILR_355tex)
   BILR 355 [extracellular space] <-> BILR 355 [periplasm]

287. BILR M10 diffusion extracellular to periplasm (BILR_M10tex)
   BILR M10 [extracellular space] <-> BILR M10 [periplasm]

288. Glucuronate transport in via proton symport BILR M10, periplasmatic (BILR_M10t2pp)
   BILR M10 [periplasm] + proton [periplasm] -> BILR M10 [cytosol] + proton [cytosol]

289. BILR M12 diffusion extracellular to periplasm (BILR_M12tex)
   BILR M12 [extracellular space] <-> BILR M12 [periplasm]

290. Glucuronate transport in via proton symport BILR M12, periplasmatic (BILR_M12t2pp)
   BILR M12 [periplasm] + proton [periplasm] -> BILR M12 [cytosol] + proton [cytosol]

291. beta-glucuronidase reaction product export BILR M14, periplasmatic (BILR_M14tepp)
   BILR M14 [cytosol] -> BILR M14 [periplasm]

292. BILR M14 diffusion extracellular to periplasm (BILR_M14tex)
   BILR M14 [extracellular space] <-> BILR M14 [periplasm]

293. BILR M15 diffusion extracellular to periplasm (BILR_M15tex)
   BILR M15 [extracellular space] <-> BILR M15 [periplasm]

294. Glucuronate transport in via proton symport BILR M15, periplasmatic (BILR_M15t2pp)
   BILR M15 [periplasm] + proton [periplasm] -> BILR M15 [cytosol] + proton [cytosol]

295. BILR M16 diffusion extracellular to periplasm (BILR_M16tex)
   BILR M16 [extracellular space] <-> BILR M16 [periplasm]

296. Glucuronate transport in via proton symport BILR M16, periplasmatic (BILR_M16t2pp)
   BILR M16 [periplasm] + proton [periplasm] -> BILR M16 [cytosol] + proton [cytosol]

297. beta-glucuronidase reaction product export BILR M7, periplasmatic (BILR_M7tepp)
   BILR M7 [cytosol] -> BILR M7 [periplasm]

298. BILR M7 diffusion extracellular to periplasm (BILR_M7tex)
   BILR M7 [extracellular space] <-> BILR M7 [periplasm]

299. Bosentan Glucuronide diffusion extracellular to periplasm (BSN_GLCtex)
   Bosentan Glucuronide [extracellular space] <-> Bosentan Glucuronide [periplasm]

300. Glucuronate transport in via proton symport Bosentan Glucuronide, periplasmatic (BSN_GLCt2pp)
   Bosentan Glucuronide [periplasm] + proton [periplasm] -> Bosentan Glucuronide [cytosol] + proton [cytosol]

301. beta-glucuronidase reaction product export Bosentan, periplasmatic (BSNtepp)
   Bosentan [cytosol] -> Bosentan [periplasm]

302. Bosentan diffusion extracellular to periplasm (BSNtex)
   Bosentan [extracellular space] <-> Bosentan [periplasm]

303. Biotin diffusion extracellular to periplasm (BTNtex)
   Biotin [extracellular space] <-> Biotin [periplasm]

304. Biotin uptake via permease (reversible), periplasmatic (BTNT5rpp)
   Biotin [periplasm] <-> Biotin [cytosol]

305. butanesulfonate diffusion extracellular to periplasm (BUTSO3tex)
   butanesulfonate [extracellular space] <-> butanesulfonate [periplasm]

306. butanesulfonate transport via ABC system, periplasmatic (BUTSO3abcpp)
   ATP [cytosol] + butanesulfonate [periplasm] + Water [cytosol] -> ADP [cytosol] + butanesulfonate [cytosol] + proton [cytosol] + hydrogenphosphate [cytosol]

307. butyrate diffusion extracellular to periplasm (BUTtex)
   Butyrate [extracellular space] <-> Butyrate [periplasm]

308. Butyrate Transport via Proton Symport, Reversible, periplasmatic (BUTt2rpp)
   Butyrate [periplasm] + proton [periplasm] <-> Butyrate [cytosol] + proton [cytosol]

309. Benzamide transport via proton symport, periplasm (BZAMt2rpp)
   Benzamide [periplasm] + proton [periplasm] <-> Benzamide [cytosol] + proton [cytosol]

310. Benzoic Acid Glucuronide diffusion extracellular to periplasm (BZ_GLCtex)
   Benzoic Acid Glucuronide [extracellular space] <-> Benzoic Acid Glucuronide [periplasm]

311. Glucuronate transport in via proton symport Benzoic Acid Glucuronide, periplasmatic (BZ_GLCt2pp)
   Benzoic Acid Glucuronide [periplasm] + proton [periplasm] -> Benzoic Acid Glucuronide [cytosol] + proton [cytosol]

312. beta-glucuronidase reaction product export Benzoate, periplasmatic (BZtepp)
   benzoate [cytosol] -> benzoate [periplasm]

313. benzoate diffusion extracellular to periplasm (BZtex)
   benzoate [extracellular space] <-> benzoate [periplasm]

314. chenodeoxycholate diffusion extracellular to periplasm (C02528tex)
   chenodeoxycholate [extracellular space] <-> chenodeoxycholate [periplasm]

315. Bile acid transport, chenodeoxycholate, periplasmatic (BIACt2pp)
   chenodeoxycholate [periplasm] + proton [periplasm] <-> chenodeoxycholate [cytosol] + proton [cytosol]

316. calcium(2+) diffusion extracellular to periplasm (CA2tex), EC 3.6.3.8
   calcium(2+) [extracellular space] <-> calcium(2+) [periplasm]

317. Calcium transport via proton antiport, irreversible, periplasmatic (CAt4ipp)
   calcium(2+) [periplasm] + proton [cytosol] -> calcium(2+) [cytosol] + proton [periplasm]

318. S-carboxy ibuprofen glucuronide diffusion extracellular to periplasm (CARIBUPGLU_Stex)
   S-carboxy ibuprofen glucuronide [extracellular space] <-> S-carboxy ibuprofen glucuronide [periplasm]

319. Glucuronate transport in via proton symport (in),S-carboxy ibuprofen glucuronide, periplasmatic (CARIBUPGLU_St2pp)
   S-carboxy ibuprofen glucuronide [periplasm] + proton [periplasm] -> S-carboxy ibuprofen glucuronide [cytosol] + proton [cytosol]

320. beta-glucuronidase reaction product export,S-carboxy ibuprofen, periplasmatic (CARIBUP_Stepp)
   S-carboxy ibuprofen [cytosol] -> S-carboxy ibuprofen [periplasm]

321. S-carboxy ibuprofen diffusion extracellular to periplasm (CARIBUP_Stex)
   S-carboxy ibuprofen [extracellular space] <-> S-carboxy ibuprofen [periplasm]

322. Cob(I)alamin diffusion extracellular to periplasm (CBL1tex)
   Cob(I)alamin [extracellular space] <-> Cob(I)alamin [periplasm]

323. Cob(1)alamin transport via ABC system, periplasmatic (CBL1abcpp), EC 3.6.3.33
   ATP [cytosol] + Cob(I)alamin [periplasm] + Water [cytosol] -> ADP [cytosol] + Cob(I)alamin [cytosol] + proton [cytosol] + hydrogenphosphate [cytosol]

324. Cobalamin secretion, periplasmatic (CBl1tepp)
   Cob(I)alamin [cytosol] -> Cob(I)alamin [periplasm]

325. Cob(II)alamin diffusion extracellular to periplasm (CBL2tex)
   Cob(II)alamin [extracellular space] <-> Cob(II)alamin [periplasm]

326. Cob(II)alamin transport via ABC system, periplasmatic (CBL2abcpp)
   ATP [cytosol] + Cob(II)alamin [periplasm] + Water [cytosol] -> ADP [cytosol] + Cob(II)alamin [cytosol] + proton [cytosol] + hydrogenphosphate [cytosol]

327. Carbamazepine Glucuronide diffusion extracellular to periplasm (CBZ_GLCtex)
   Carbamazepine Glucuronide [extracellular space] <-> Carbamazepine Glucuronide [periplasm]

328. Glucuronate transport in via proton symport Carbamazepine Glucuronide, periplasmatic (CBZ_GLCt2pp)
   Carbamazepine Glucuronide [periplasm] + proton [periplasm] -> Carbamazepine Glucuronide [cytosol] + proton [cytosol]

329. beta-glucuronidase reaction product export Carbamazepine, periplasmatic (CBZtepp)
   Carbamazepine [cytosol] -> Carbamazepine [periplasm]

330. Carbamazepine diffusion extracellular to periplasm (CBZtex)
   Carbamazepine [extracellular space] <-> Carbamazepine [periplasm]

331. cadmium transport out via ABC system, periplasmatic (CD2abc1pp)
   ATP [cytosol] + Cadmium [cytosol] + Water [cytosol] -> ADP [cytosol] + Cadmium [periplasm] + proton [cytosol] + hydrogenphosphate [cytosol]

332. Cadmium diffusion extracellular to periplasm (CD2tex)
   Cadmium [extracellular space] <-> Cadmium [periplasm]

333. CD6168 Glucuronide diffusion extracellular to periplasm (CD6168_GLCtex)
   CD6168 Glucuronide [extracellular space] <-> CD6168 Glucuronide [periplasm]

334. Glucuronate transport in via proton symport CD6168 Glucuronide, periplasmatic (CD6168_GLCt2pp)
   CD6168 Glucuronide [periplasm] + proton [periplasm] -> CD6168 Glucuronide [cytosol] + proton [cytosol]

335. beta-glucuronidase reaction product export CD6168, periplasmatic (CD6168tepp)
   CD6168 [cytosol] -> CD6168 [periplasm]

336. CD6168 diffusion extracellular to periplasm (CD6168tex)
   CD6168 [extracellular space] <-> CD6168 [periplasm]

337. L-cysteinylglycine diffusion extracellular to periplasm (CGLYtex)
   L-cysteinylglycine [extracellular space] <-> L-cysteinylglycine [periplasm]

338. L-cysteinylglycine transport via ABC system, periplasmatic (CGLYabcpp)
   ATP [cytosol] + L-cysteinylglycine [periplasm] + Water [cytosol] -> ADP [cytosol] + L-cysteinylglycine [cytosol] + proton [cytosol] + hydrogenphosphate [cytosol]

339. Chloramphenicol 3-Glucuronide diffusion extracellular to periplasm (CHLPHNCL_GLCtex)
   Chloramphenicol 3-Glucuronide [extracellular space] <-> Chloramphenicol 3-Glucuronide [periplasm]

340. Glucuronate transport in via proton symport Chloramphenicol 3-Glucuronide, periplasmatic (CHLPHNCL_GLCt2pp)
   Chloramphenicol 3-Glucuronide [periplasm] + proton [periplasm] -> Chloramphenicol 3-Glucuronide [cytosol] + proton [cytosol]

341. beta-glucuronidase reaction product export Chloramphenicol, periplasmatic (CHLPHNCLtepp)
   Chloramphenicol [cytosol] -> Chloramphenicol [periplasm]

342. Chloramphenicol diffusion extracellular to periplasm (CHLPHNCLtex)
   Chloramphenicol [extracellular space] <-> Chloramphenicol [periplasm]

343. Cholate diffusion extracellular to periplasm (CHOLATEtex)
   Cholate [extracellular space] <-> Cholate [periplasm]

344. Bile acid transport, cholate, periplasmatic (BIACt1pp)
   Cholate [periplasm] + proton [periplasm] <-> Cholate [cytosol] + proton [cytosol]

345. Choline diffusion extracellular to periplasm (CHOLtex)
   Choline [extracellular space] <-> Choline [periplasm]

346. choline transport via proton symport, reversible, periplasmatic (CHLt2rpp)
   Choline [periplasm] + proton [periplasm] <-> Choline [cytosol] + proton [cytosol]

347. Citrate diffusion extracellular to periplasm (CITtex)
   Citrate [extracellular space] <-> Citrate [periplasm]

348. Citrate transport via succinate antiport, periplasmatic (CITt7pp)
   Citrate [periplasm] + Succinate [cytosol] <-> Citrate [cytosol] + Succinate [periplasm]

349. succinate transport via proton symport (2 H), periplasmatic (SUCCt2_2pp)
   2 proton [periplasm] + Succinate [periplasm] -> 2 proton [cytosol] + Succinate [cytosol]

350. Succinate transport via diffusion, periplasmatic (SUCCtpp)
   Succinate [cytosol] <-> Succinate [periplasm]

351. Succintate transport via proton symport (3 H), periplasmatic (SUCCt2_3pp)
   3 proton [periplasm] + Succinate [periplasm] -> 3 proton [cytosol] + Succinate [cytosol]

352. Succinate diffusion extracellular to periplasm (SUCCtex)
   Succinate [extracellular space] <-> Succinate [periplasm]

353. Carboxycelecoxib Glucuronide diffusion extracellular to periplasm (CLCXB_C_GLCtex)
   Carboxycelecoxib Glucuronide [extracellular space] <-> Carboxycelecoxib Glucuronide [periplasm]

354. Glucuronate transport in via proton symport Carboxycelecoxib Glucuronide, periplasmatic (CLCXB_C_GLCt2pp)
   Carboxycelecoxib Glucuronide [periplasm] + proton [periplasm] -> Carboxycelecoxib Glucuronide [cytosol] + proton [cytosol]

355. beta-glucuronidase reaction product export Carboxycelecoxib, periplasmatic (CLCXB_Ctepp)
   Carboxycelecoxib [cytosol] -> Carboxycelecoxib [periplasm]

356. Carboxycelecoxib diffusion extracellular to periplasm (CLCXB_Ctex)
   Carboxycelecoxib [extracellular space] <-> Carboxycelecoxib [periplasm]

357. Celecoxib Glucuronide diffusion extracellular to periplasm (CLCXB_GLCtex)
   Celecoxib Glucuronide [extracellular space] <-> Celecoxib Glucuronide [periplasm]

358. Glucuronate transport in via proton symport Celecoxib Glucuronide, periplasmatic (CLCXB_GLCt2pp)
   Celecoxib Glucuronide [periplasm] + proton [periplasm] -> Celecoxib Glucuronide [cytosol] + proton [cytosol]

359. beta-glucuronidase reaction product export Celecoxib, periplasmatic (CLCXBtepp)
   Celecoxib [cytosol] -> Celecoxib [periplasm]

360. Celecoxib diffusion extracellular to periplasm (CLCXBtex)
   Celecoxib [extracellular space] <-> Celecoxib [periplasm]

361. beta-glucuronidase reaction product export Clopidogrel Carboxylic Acid, periplasmatic (CLOBI_Ctepp)
   Clopidogrel Carboxylic Acid [cytosol] -> Clopidogrel Carboxylic Acid [periplasm]

362. Clopidogrel Carboxylic Acid diffusion extracellular to periplasm (CLOBI_Ctex)
   Clopidogrel Carboxylic Acid [extracellular space] <-> Clopidogrel Carboxylic Acid [periplasm]

363. Clopidogrel Acyl-Beta-D-Glucuronide diffusion extracellular to periplasm (CLOBI_GLCtex)
   Clopidogrel Acyl-Beta-D-Glucuronide [extracellular space] <-> Clopidogrel Acyl-Beta-D-Glucuronide [periplasm]

364. Glucuronate transport in via proton symport Clopidogrel Acyl-Beta-D-Glucuronide, periplasmatic (CLOBI_GLCt2pp)
   Clopidogrel Acyl-Beta-D-Glucuronide [periplasm] + proton [periplasm] -> Clopidogrel Acyl-Beta-D-Glucuronide [cytosol] + proton [cytosol]

365. Chloride diffusion extracellular to periplasm (CLtex)
   Chloride [extracellular space] <-> Chloride [periplasm]

366. Major Facilitator(MFS) TCDB:2.A.1.14.6, periplasmatic (r2137pp)
   Chloride [periplasm] <-> Chloride [cytosol]

367. carbon dioxide diffusion extracellular to periplasm (CO2tex)
   Carbon dioxide [extracellular space] <-> Carbon dioxide [periplasm]

368. CO2 Transporter via Diffusion, periplasmatic (CO2tpp)
   Carbon dioxide [periplasm] <-> Carbon dioxide [cytosol]

369. Co2+ diffusion extracellular to periplasm (COBALT2tex)
   Co2+ [extracellular space] <-> Co2+ [periplasm]

370. cobalt transport in/out via permease (no H+), periplasmatic (COBALTt5pp)
   Co2+ [cytosol] <-> Co2+ [periplasm]

371. L-Carnitine diffusion extracellular to periplasm (CRNtex)
   L-Carnitine [extracellular space] <-> L-Carnitine [periplasm]

372. Carnitine/butyrobetaine antiporter, periplasmatic (CRNt7pp)
   L-Carnitine [periplasm] + gamma-butyrobetaine [cytosol] <-> L-Carnitine [cytosol] + gamma-butyrobetaine [periplasm]

373. gamma-butyrobetaine diffusion extracellular to periplasm (GBBTNtex)
   gamma-butyrobetaine [extracellular space] <-> gamma-butyrobetaine [periplasm]

374. beta-glucuronidase reaction product export cerivastatin-M1, periplasmatic (CRVSM1tepp)
   cerivastatin-M1 [cytosol] -> cerivastatin-M1 [periplasm]

375. cerivastatin-M1 diffusion extracellular to periplasm (CRVSM1tex)
   cerivastatin-M1 [extracellular space] <-> cerivastatin-M1 [periplasm]

376. beta-glucuronidase reaction product export cerivastatin-M23, periplasmatic (CRVSM23tepp)
   cerivastatin-M23 [cytosol] -> cerivastatin-M23 [periplasm]

377. cerivastatin-M23 diffusion extracellular to periplasm (CRVSM23tex)
   cerivastatin-M23 [extracellular space] <-> cerivastatin-M23 [periplasm]

378. cytosine diffusion extracellular to periplasm (CSNtex)
   cytosine [extracellular space] <-> cytosine [periplasm]

379. cytosine transport in via proton symport, periplasmatic (CSNt2pp)
   cytosine [periplasm] + proton [periplasm] -> cytosine [cytosol] + proton [cytosol]